Organism: Saccharomyces cerevisiae S288C
Source: YMDB

Proteins
Probable 1-acyl-sn-glycerol-3-phosphate acyltransferase (SLC1, YDL052C, P33333); Glycerol-3-phosphate O-acyltransferase 1 (GPT1, YBL011W, P32784); Glycerol-3-phosphate O-acyltransferase 2 (GPT2, YKR067W, P36148); Lysophospholipid acyltransferase (ALE1, YOR175C, Q08548); CDP-diacylglycerol--glycerol-3-phosphate 3-phosphatidyltransferase (PGS1, YCL004W, P25578); Phosphatidate cytidylyltransferase (CDS1, YBR029C, P38221); Cardiolipin synthase (CRD1, YDL142C, Q07560); Lipase 5 (TGL5, YOR081C, Q12043); Lipase 4 (TGL4, YKR089C, P36165); Phosphatidylglycerophosphatase GEP4, mitochondrial (GEP4, YHR100C, P38812); Taz1p (N1NWI7); Cld1p (N1P9W4); Mitochondrial distribution and morphology protein 35 (MDM35, YKL053C-A, O60200); Mitochondrial distribution and morphology protein 10 (MDM10, YAL010C, P18409); Maintenance of mitochondrial morphology protein 1 (MMM1, YLL006W, P41800); Mitochondrial distribution and morphology protein 34 (MDM34, YGL219C, P53083); Phosphatidate cytidylyltransferase, mitochondrial (TAM41, YGR046W, P53230); Protein UPS1, mitochondrial (UPS1, YLR193C, Q05776); Lysophosphatidic acid:oleoyl-CoA acyltransferase 1 (LOA1, YPR139C, Q06508); Mitochondrial distribution and morphology protein 12 (MDM12, YOL009C, Q92328)

Metabolites
Coenzyme A; Glycerol 3-phosphate; Pyrophosphate; LPA(16:0/0:0); Cytidine triphosphate; Palmityl-CoA; Dihydroxyacetone phosphate; Cytidine monophosphate; NADPH; NADP; hexadec-2-enoyl-CoA; palmitoyl-CoA; hydron; water; phosphate; PA(16:0/16:1(9Z)); CL(14:0/18:1(9Z)/18:1(9Z)/18:1(9Z)); 1-MLCL(0:0/16:0/16:0/16:0); 2-MLCL(16:0/16:0/16:0/0:0); CDP-DG(14:0/18:1(9Z)); CDP-DG(18:1(9Z)/18:1(9Z)); PA(14:0/18:1(9Z)); PGP(14:0/18:1(9Z)); PG(14:0/18:1(9Z)); Glycerone phosphate

Reactions of these enzymes among the pathway's metabolites
1. PA(14:0/18:1(9Z)) + Hydrogen Ion + Cytidine triphosphate => Pyrophosphate + CDP-DG(14:0/18:1(9Z)); enzyme: Phosphatidate cytidylyltransferase (CDS1), Phosphatidate cytidylyltransferase, mitochondrial (TAM41)
2. CDP-DG(14:0/18:1(9Z)) + Glycerol 3-phosphate => PGP(14:0/18:1(9Z)) + Hydrogen Ion + Cytidine monophosphate; enzyme: CDP-diacylglycerol--glycerol-3-phosphate 3-phosphatidyltransferase (PGS1)
3. PGP(14:0/18:1(9Z)) + Water => Phosphate + PG(14:0/18:1(9Z)); enzyme: Phosphatidylglycerophosphatase GEP4, mitochondrial (GEP4)
4. PG(14:0/18:1(9Z)) + CDP-DG(18:1(9Z)/18:1(9Z)) => Cytidine monophosphate + Hydrogen Ion + CL(14:0/18:1(9Z)/18:1(9Z)/18:1(9Z)); enzyme: Cardiolipin synthase (CRD1)
5. CL(14:0/18:1(9Z)/18:1(9Z)/18:1(9Z)) => 1-MLCL(0:0/16:0/16:0/16:0); enzyme: Cld1p (N1P9W4)
6. 2-MLCL(16:0/16:0/16:0/0:0) => CL(14:0/18:1(9Z)/18:1(9Z)/18:1(9Z)); enzyme: Taz1p (N1NWI7)

Pathway: Cardiolipin Biosynthesis CL(14:0/18:1(9Z)/18:1(9Z)/18:1(9Z)) (PW009299)